N-glycan metabolism in Homo sapiens
Subsystem of HS_578T (SysBioChalmers/EnzymeConstrained_humanModels), a genome-scale metabolic model of Homo sapiens. It holds 68 reactions and 62 genes.

- PPi + trans,trans,cis-geranyl-geranyl-pp <-> dimethylallyl-PP + farnesyl-PP in the cytosol. (2E, 6E)-Farnesyl Diphosphate Synthase (EC 2.5.1.10), encoded by GGPS1 or FDPS. PMID 9741684, 9054372.
- 16 isopentenyl-pPP + trans,trans,cis-geranyl-geranyl-pp -> dehydrodolichol-diphosphate + 16 PPi in the cytosol. HMR_7254 (EC 2.5.1.87), encoded by DHDDS.
- dolichyl-phosphate-D-mannose + G00006 -> dolichyl-phosphate + G10595 + H+ in the endoplasmic reticulum. HMR_7274 (EC 2.4.1.258), encoded by ALG3.
- dolichyl-phosphate + H2O -> dolichol + Pi in the endoplasmic reticulum. HMR_7261 (EC 2.4.1.256), encoded by ALG10.
- dolichol [endoplasmic reticulum] <-> dolichol [cytosol]. Dolichol Diffusion, Human (Uterus) (EC 3.6.1.43), no gene assigned.
- CTP + dolichol -> CDP + dolichyl-phosphate + H+ in the cytosol. HMR_7263 (EC 2.7.1.108), encoded by DOLK.
- dolichyl-phosphate + UDP-N-acetylglucosamine -> N-acetyl-D-glucosaminyldiphosphodolichol + UMP in the cytosol. HMR_7264 (EC 2.7.8.15), encoded by DPAGT1.
- N-acetyl-D-glucosaminyldiphosphodolichol + UDP-N-acetylglucosamine -> H+ + N,N-chitobiosyldiphosphodolichol + UDP in the cytosol. HMR_7265 (EC 2.4.1.141), encoded by ALG13 or ALG14.
- GDP-mannose + N,N-chitobiosyldiphosphodolichol -> beta-D-mannosyldiacetylchitobiosyldiphosphodolichol + GDP + H+ in the cytosol. HMR_7266 (EC 2.4.1.142), encoded by ALG1.
- beta-D-mannosyldiacetylchitobiosyldiphosphodolichol + GDP-mannose -> alpha-D-mannosyl-beta-D-mannosyl-diacetylchitobiosyldiphosphodolichol + GDP + H+ in the cytosol. HMR_7267 (EC 2.4.1.132), encoded by ALG2.
- alpha-D-mannosyl-beta-D-mannosyl-diacetylchitobiosyldiphosphodolichol + GDP-mannose -> G00005 + GDP + H+ in the cytosol. HMR_7268 (EC 2.4.1.257), encoded by ALG2.
- G00005 + GDP-mannose -> G10526 + GDP + H+ in the cytosol. HMR_7269 (EC 2.4.1.131), encoded by ALG11.
- G10526 + GDP-mannose -> G00006 + GDP + H+ in the cytosol. HMR_7270 (EC 2.4.1.131), encoded by ALG11.
- dolichyl-phosphate + GDP-mannose -> dolichyl-phosphate-D-mannose + GDP in the cytosol. HMR_7271 (EC 2.4.1.83), encoded by (DPM1 and DPM2 and DPM3) or ALG12.
- dolichyl-phosphate + UDP-glucose -> UDP + dolichyl-D-glucosyl-phosphate in the cytosol. UDPglucose:Dolichyl-Phosphate Beta-D-Glucosyltransferase (Liver) (EC 2.4.1.117), encoded by ALG5. PMID 8280060.
- dolichyl-D-glucosyl-phosphate [cytosol] -> dolichyl-D-glucosyl-phosphate [endoplasmic reticulum]. Dolichyl Beta-D-Glucosyl Phosphate Flippase (Liver), no gene assigned. PMID 12137737.
- dolichyl-D-glucosyl-phosphate + G00007 -> dolichyl-phosphate + G10598 + H+ in the endoplasmic reticulum. HMR_7279 (EC 2.4.1.267), encoded by ALG6.
- dolichyl-phosphate + UDP-glucose -> dolichyl-D-glucosyl-phosphate + UDP in the endoplasmic reticulum. UDPglucose:Dolichyl-Phosphate Beta-D-Glucosyltransferase (EC 2.4.1.117), encoded by ALG5.
- dolichyl-D-glucosyl-phosphate + G10598 -> dolichyl-phosphate + G10599 + H+ in the endoplasmic reticulum. HMR_7280 (EC 2.4.1.265), encoded by ALG8.
- dolichyl-D-glucosyl-phosphate + G10599 -> (Glc)3 (GlcNAc)2 (Man)9 (PP-Dol)1 + dolichyl-phosphate + H+ in the endoplasmic reticulum. HMR_7281 (EC 2.4.1.256), encoded by ALG10 or ALG8 or ALG10B.
- (Glc)3 (GlcNAc)2 (Man)9 (PP-Dol)1 + [protein]-L-asparagine -> (alpha-D-Glucosyl)3-(alpha-D-mannosyl)8-beta-D-mannosyl-diacetylchitobiosyl-L-asparagine (protein) + dolichyl-diphosphate + H+ in the endoplasmic reticulum. HMR_7285 (EC 2.4.99.18), encoded by (RPN2 and DAD1 and STT3A and RPN1 and DDOST) or (TUSC3 and RPN2 and DAD1 and STT3B and RPN1 and DDOST).
- (alpha-D-Glucosyl)3-(alpha-D-mannosyl)8-beta-D-mannosyl-diacetylchitobiosyl-L-asparagine (protein) + H2O -> (alpha-D-Glucosyl)2-(alpha-D-mannosyl)8-beta-D-mannosyl-diacetylchitobiosyl-L-asparagine (protein) + glucose in the endoplasmic reticulum. HMR_7286 (EC 3.2.1.106), encoded by MOGS.
- (alpha-D-Glucosyl)2-(alpha-D-mannosyl)8-beta-D-mannosyl-diacetylchitobiosyl-L-asparagine (protein) + H2O -> (alpha-D-Glucosyl)-(alpha-D-mannosyl)8-beta-D-mannosyl-diacetylchitobiosyl-L-asparagine (protein) + glucose in the endoplasmic reticulum. HMR_7287 (EC 3.2.1.84), encoded by GANAB.
- (alpha-D-Glucosyl)-(alpha-D-mannosyl)8-beta-D-mannosyl-diacetylchitobiosyl-L-asparagine (protein) + H2O -> glucosyl-(alpha-D-mannosyl)7-beta-D-mannosyl-diacetylchitobiosyl-L-asparagine, isoform C (protein) + mannose in the endoplasmic reticulum. HMR_7288, no gene assigned.
- glucosyl-(alpha-D-mannosyl)7-beta-D-mannosyl-diacetylchitobiosyl-L-asparagine, isoform C (protein) + H2O -> glucosyl-(alpha-D-mannosyl)6-beta-D-mannosyl-diacetylchitobiosyl-L-asparagine (protein) + mannose in the endoplasmic reticulum. HMR_7291 (EC 3.2.1.113), encoded by MAN1A1 or MAN1C1 or MAN1B1 or MAN1A2.
- (alpha-D-Glucosyl)-(alpha-D-mannosyl)8-beta-D-mannosyl-diacetylchitobiosyl-L-asparagine (protein) + H2O -> glucosyl-(alpha-D-mannosyl)7-beta-D-mannosyl-diacetylchitobiosyl-L-asparagine, isoform B (protein) + mannose in the endoplasmic reticulum. HMR_7289 (EC 3.2.1.113), encoded by MAN1A1 or MAN1C1 or MAN1B1 or MAN1A2.
- (alpha-D-Glucosyl)-(alpha-D-mannosyl)8-beta-D-mannosyl-diacetylchitobiosyl-L-asparagine (protein) + H2O -> (alpha-D-mannosyl)8-beta-D-mannosyl-diacetylchitobiosyl-L-asparagine (protein) + glucose in the endoplasmic reticulum. HMR_7290, no gene assigned.
- (alpha-D-mannosyl)8-beta-D-mannosyl-diacetylchitobiosyl-L-asparagine (protein) + H2O -> (alpha-D-mannosyl)7-beta-D-mannosyl-diacetylchitobiosyl-L-asparagine, isoform B (protein) + mannose in the endoplasmic reticulum. HMR_7293 (EC 3.2.1.113), encoded by MAN1A1 or MAN1C1 or MAN1B1 or MAN1A2.
- dolichyl-diphosphate + H2O -> dolichyl-phosphate + H+ + Pi in the endoplasmic reticulum. HMR_8691, encoded by DOLPP1.
- dolichyl-phosphate-D-mannose + G10595 -> dolichyl-phosphate + G10596 + H+ in the endoplasmic reticulum. HMR_7275 (EC 2.4.1.259), encoded by (DPM1 and DPM2 and DPM3) or ALG9.
- dolichyl-phosphate-D-mannose + G10596 -> dolichyl-phosphate + G10597 + H+ in the endoplasmic reticulum. HMR_7276 (EC 2.4.1.260), encoded by ALG12 or ALG3.
- dolichyl-phosphate-D-mannose + G10597 -> dolichyl-phosphate + G00007 + H+ in the endoplasmic reticulum. HMR_7277 (EC 2.4.1.261), encoded by ALG9.
- (alpha-D-mannosyl)8-beta-D-mannosyl-diacetylchitobiosyl-L-asparagine (protein) + H2O -> (alpha-D-mannosyl)7-beta-D-mannosyl-diacetylchitobiosyl-L-asparagine, isoform A (protein) + mannose in the Golgi apparatus. HMR_7308 (EC 3.2.1.113), encoded by MAN1A1 or MAN1C1 or MAN1B1 or MAN1A2.
- (alpha-D-mannosyl)7-beta-D-mannosyl-diacetylchitobiosyl-L-asparagine, isoform A (protein) + H2O -> (alpha-D-mannosyl)6-beta-D-mannosyl-diacetylchitobiosyl-L-asparagine (protein) (A) + mannose in the Golgi apparatus. HMR_7310 (EC 3.2.1.113), encoded by MAN1A1 or MAN1C1 or MAN1B1 or MAN1A2.
- (alpha-D-mannosyl)6-beta-D-mannosyl-diacetylchitobiosyl-L-asparagine (protein) (A) + H2O -> (alpha-D-mannosyl)5-beta-D-mannosyl-diacetylchitobiosyl-L-asparagine (protein) (C) + mannose in the Golgi apparatus. HMR_7315 (EC 3.2.1.113), encoded by MAN1A1 or MAN1C1 or MAN1B1 or MAN1A2.
- (alpha-D-mannosyl)5-beta-D-mannosyl-diacetylchitobiosyl-L-asparagine (protein) (C) + H2O -> (alpha-D-mannosyl)4-beta-D-mannosyl-diacetylchitobiosyl-L-asparagine (protein) + mannose in the Golgi apparatus. HMR_7320 (EC 3.2.1.113), encoded by MAN1A1 or MAN1C1 or MAN1B1 or MAN1A2.
- (alpha-D-mannosyl)4-beta-D-mannosyl-diacetylchitobiosyl-L-asparagine (protein) + UDP-N-acetylglucosamine -> H+ + nm4masn + UDP in the Golgi apparatus. HMR_7323 (EC 2.4.1.101), encoded by MGAT1.
- 2 H2O + nm4masn -> 2 mannose + nm2masn in the Golgi apparatus. HMR_7324 (EC 3.2.1.114), encoded by MAN2A1 or MAN2A2.
- nm2masn + UDP-N-acetylglucosamine -> H+ + n2m2masn + UDP in the Golgi apparatus. HMR_7325 (EC 2.4.1.143), encoded by MGAT2.
- n2m2masn + UDP-N-acetylglucosamine -> G00020 + H+ + UDP in the Golgi apparatus. HMR_7327 (EC 2.4.1.145), encoded by MGAT4B.
- G00020 + UDP-N-acetylglucosamine -> G00021 + H+ + UDP in the Golgi apparatus. HMR 7328 (EC 2.4.1.155), encoded by MGAT5.
- GDP-L-fucose + n2m2masn -> fn2m2masn + GDP + H+ in the Golgi apparatus. HMR_7332 (EC 2.4.1.68), encoded by FUT8.
- fn2m2masn + 2 UDP-galactose -> 2 H+ + l2fn2m2masn + 2 UDP in the Golgi apparatus. HMR_7333 (EC 2.4.1.38), encoded by B4GALT1 or B4GALT2 or B4GALT5 or B4GALT3.
- n2m2masn + UDP-N-acetylglucosamine -> H+ + n3m2masn + UDP in the Golgi apparatus. HMR_8693 (EC 2.4.1.145), encoded by MGAT4B.
- n3m2masn + UDP-N-acetylglucosamine -> H+ + n4m2masn + UDP in the Golgi apparatus. HMR_8694 (EC 2.4.1.155), encoded by MGAT5.
- (alpha-D-mannosyl)7-beta-D-mannosyl-diacetylchitobiosyl-L-asparagine, isoform A (protein) + H2O -> (alpha-D-mannosyl)6-beta-D-mannosyl-diacetylchitobiosyl-L-asparagine (protein) (C) + mannose in the Golgi apparatus. HMR_7313 (EC 3.2.1.113), encoded by MAN1A1 or MAN1C1 or MAN1B1 or MAN1A2.
- (alpha-D-mannosyl)6-beta-D-mannosyl-diacetylchitobiosyl-L-asparagine (protein) (C) + H2O -> (alpha-D-mannosyl)5-beta-D-mannosyl-diacetylchitobiosyl-L-asparagine (protein) (C) + mannose in the Golgi apparatus. HMR_7319 (EC 3.2.1.113), encoded by MAN1A1 or MAN1C1 or MAN1B1 or MAN1A2.
- (alpha-D-mannosyl)8-beta-D-mannosyl-diacetylchitobiosyl-L-asparagine (protein) + H2O -> (alpha-D-mannosyl)7-beta-D-mannosyl-diacetylchitobiosyl-L-asparagine, isoform C (protein) + mannose in the Golgi apparatus. HMR_7309 (EC 3.2.1.113), encoded by MAN1A1 or MAN1C1 or MAN1B1 or MAN1A2.
- (alpha-D-mannosyl)7-beta-D-mannosyl-diacetylchitobiosyl-L-asparagine, isoform C (protein) + H2O -> (alpha-D-mannosyl)6-beta-D-mannosyl-diacetylchitobiosyl-L-asparagine (protein) (C) + mannose in the Golgi apparatus. HMR_7314 (EC 3.2.1.113), encoded by MAN1A1 or MAN1C1 or MAN1B1 or MAN1A2.
- (alpha-D-mannosyl)7-beta-D-mannosyl-diacetylchitobiosyl-L-asparagine, isoform B (protein) + H2O -> (alpha-D-mannosyl)6-beta-D-mannosyl-diacetylchitobiosyl-L-asparagine (protein) (B1) + mannose in the Golgi apparatus. HMR_7311 (EC 3.2.1.113), encoded by MAN1A1 or MAN1C1 or MAN1B1 or MAN1A2.
- (alpha-D-mannosyl)6-beta-D-mannosyl-diacetylchitobiosyl-L-asparagine (protein) (B1) + H2O -> (alpha-D-mannosyl)5-beta-D-mannosyl-diacetylchitobiosyl-L-asparagine (protein) (B1) + mannose in the Golgi apparatus. HMR_7316 (EC 3.2.1.113), encoded by MAN1A1 or MAN1C1 or MAN1B1 or MAN1A2.
- (alpha-D-mannosyl)5-beta-D-mannosyl-diacetylchitobiosyl-L-asparagine (protein) (B1) + H2O -> (alpha-D-mannosyl)4-beta-D-mannosyl-diacetylchitobiosyl-L-asparagine (protein) + mannose in the Golgi apparatus. HMR_7321 (EC 3.2.1.113), encoded by MAN1A1 or MAN1C1 or MAN1B1 or MAN1A2.
- (alpha-D-mannosyl)7-beta-D-mannosyl-diacetylchitobiosyl-L-asparagine, isoform B (protein) + H2O -> (alpha-D-mannosyl)6-beta-D-mannosyl-diacetylchitobiosyl-L-asparagine (protein) (B2) + mannose in the Golgi apparatus. HMR_7312 (EC 3.2.1.113), encoded by MAN1A1 or MAN1C1 or MAN1B1 or MAN1A2.
- (alpha-D-mannosyl)6-beta-D-mannosyl-diacetylchitobiosyl-L-asparagine (protein) (B2) + H2O -> (alpha-D-mannosyl)5-beta-D-mannosyl-diacetylchitobiosyl-L-asparagine (protein) (B1) + mannose in the Golgi apparatus. HMR_7317 (EC 3.2.1.113), encoded by MAN1A1 or MAN1C1 or MAN1B1 or MAN1A2.
- (alpha-D-mannosyl)6-beta-D-mannosyl-diacetylchitobiosyl-L-asparagine (protein) (B2) + H2O -> (alpha-D-mannosyl)5-beta-D-mannosyl-diacetylchitobiosyl-L-asparagine (protein) (B2) + mannose in the Golgi apparatus. HMR_7318 (EC 3.2.1.113), encoded by MAN1A1 or MAN1C1 or MAN1B1 or MAN1A2.
- (alpha-D-mannosyl)5-beta-D-mannosyl-diacetylchitobiosyl-L-asparagine (protein) (B2) + H2O -> (alpha-D-mannosyl)4-beta-D-mannosyl-diacetylchitobiosyl-L-asparagine (protein) + mannose in the Golgi apparatus. HMR_7322 (EC 3.2.1.113), encoded by MAN1A1 or MAN1C1 or MAN1B1 or MAN1A2.
- H2O + PA6 -> 6-deoxy-L-galactose + de-Fuc form of PA6 in the extracellular. HMR_7580 (EC 3.2.1.51), encoded by FUCA2 or FUCA1.
- H2O + PA6 -> 6-deoxy-L-galactose + de-Fuc form of PA6 in the lysosome. HMR_7582 (EC 3.2.1.51), encoded by FUCA2 or FUCA1.
- de-Fuc form of PA6 + H2O -> [protein]-L-asparagine + de-Fuc form of PA6 (wo peptide linkage) in the lysosome. HMR_7574 (EC 3.5.1.26), encoded by AGA.
- de-Fuc form of PA6 (wo peptide linkage) + H2O -> de-Fuc, GlcNAc removed PA6 (wo peptide linkage) + N-acetylglucosamine in the lysosome. HMR_7575 (EC 3.2.1.96), encoded by ENGASE.
- de-Fuc, GlcNAc removed PA6 (wo peptide linkage) + 2 H2O -> l2n2m2mn + 2 N-acetylneuraminate in the lysosome. HMR_7576 (EC 3.4.16.5, 3.2.1.18, 3.2.1.23), encoded by CTSA or NEU3 or GLB1 or NEU1.
- 2 H2O + l2n2m2mn -> 2 galactose + n2m2mn in the lysosome. HMR_7577 (EC 3.1.6.4, 3.2.1.18, 3.2.1.23, 3.4.16.5), encoded by CTSA and GALNS and GLB1 and NEU1.
- 2 H2O + n2m2mn -> (alpha-D-mannosyl)2-beta-D-mannosyl-N-acetylglucosamine + 2 N-acetylglucosamine in the lysosome. HMR_7578 (EC 3.2.1.52), encoded by HEXB or HEXD or HEXA.
- (alpha-D-mannosyl)2-beta-D-mannosyl-N-acetylglucosamine + 2 H2O -> beta-1,4-mannose-N-acetylglucosamine + 2 mannose in the lysosome. HMR_7428 (EC 3.2.1.24), encoded by MAN2B2 or MAN2B1 or MAN2C1.
- beta-1,4-mannose-N-acetylglucosamine + H2O -> mannose + N-acetylglucosamine in the lysosome. HMR_7429 (EC 3.2.1.25), encoded by MANBA.
- H2O + n2m2nmasn -> [protein]-L-asparagine + n2m2nm in the lysosome. HMR_7585 (EC 3.5.1.26), encoded by AGA.
- H2O + n2m2nm -> n2m2nmn + N-acetylglucosamine in the lysosome. HMR_7586, encoded by ENGASE.
- 3 H2O + n2m2nmn -> (alpha-D-mannosyl)2-beta-D-mannosyl-N-acetylglucosamine + 3 N-acetylglucosamine in the lysosome. HMR_7587 (EC 3.2.1.52), encoded by HEXB or HEXD or HEXA.